SRR9206042.asm1 (Gibbons-Lab/2021_microbiome_course_data): Nucleotide Metabolism
Organism: an organism or community that the file does not name
46 reactions and 18 genes.
The model file names no subsystems; reactions are grouped by the subsystem or pathway that their identifiers have in BiGG, VMH, KEGG or MetaCyc, so a group may be only a fragment of its pathway.

1. Adenylate kinase (Inorganic triphosphate), EC 2.7.4.3
   AMP + Inorganic triphosphate <=> ADP + Diphosphate  (cytosol)
   Genes: k141_44_351
   MetaNetX MNXR95451

2. Adenylate kinase (Inorganic triphosphate)
   AMP + Inorganic triphosphate <=> ADP + Diphosphate  (cytosol)
   Genes: k141_44_351

3. NCAIR synthetase and NCAIR mutase
   5-amino-1-(5-phospho-D-ribosyl)imidazole + ATP + Bicarbonate => 5-amino-1-(5-phospho-D-ribosyl)imidazole-4-carboxylate + ADP + H+ + Phosphate  (cytosol)
   Genes: k141_18_13 and k141_18_14

4. Aspartate carbamoyltransferase
   L-Aspartate + Carbamoyl phosphate => N-Carbamoyl-L-aspartate + H+ + Phosphate  (cytosol)
   Genes: k141_8_187

5. DTTP cytidine 5'-phosphotransferase
   Cytidine + DTTP <=> CMP + DTDP + H+  (cytosol)
   Genes: k141_37_32

6. CMP deaminase, EC 3.5.4.12
   CMP + H2O + H+ => Ammonium + UMP  (cytosol)
   Genes: k141_46_27
   MetaNetX MNXR96803

7. CTP synthase  NH3, EC 6.3.4.2
   ATP + Ammonium + UTP => ADP + CTP + 2 H+ + Phosphate  (cytosol)
   Genes: k141_12_67
   Rhea 16597, 16598; KEGG R00571; MetaNetX MNXR96944

8. Cytidine kinase (ATP)
   ATP + Cytidine => ADP + CMP + H+  (cytosol)
   Genes: k141_37_32

9. Cytidine kinase (GTP)
   Cytidine + GTP => CMP + GDP + H+  (cytosol)
   Genes: k141_37_32

10. Cytidylate kinase (dCMP,dGTP)
   Cytidine + DGTP <=> CMP + DGDP + H+  (cytosol)
   Genes: k141_37_32

11. DATP cytidine 5'-phosphotransferase
   Cytidine + DATP => CMP + DADP + H+  (cytosol)
   Genes: k141_37_32

12. Deoxyadenosine kinase
   ATP + Deoxyadenosine => ADP + DAMP + H+  (cytosol)
   Genes: k141_12_38

13. DATP uridine 5'-phosphotransferase
   DATP + Uridine => DADP + UMP + H+  (cytosol)
   Genes: k141_37_32

14. DCTP cytidine 5'-phosphotransferase
   Cytidine + DCTP => CMP + DCDP + H+  (cytosol)
   Genes: k141_37_32

15. ATP deoxyguanosine 5'-phosphotransferase
   ATP + Deoxyguanosine => ADP + DGMP + H+  (cytosol)
   Genes: k141_12_38

16. DGTP uridine 5'-phosphotransferase
   DGTP + Uridine => DGDP + UMP + H+  (cytosol)
   Genes: k141_37_32

17. Dihydoorotic acid dehydrogenase NAD
   (S)-Dihydroorotate + NAD+ => H+ + NADH + Orotate  (cytosol)
   Genes: k141_8_40 or (k141_8_181 and k141_8_182)

18. DTTP uridine 5'-phosphotransferase
   DTTP + Uridine => DTDP + UMP + H+  (cytosol)
   Genes: k141_37_32

19. DUTP cytidine 5'-phosphotransferase
   Cytidine + DUTP => CMP + DUDP + H+  (cytosol)
   Genes: k141_37_32

20. DUTP uridine 5'-phosphotransferase
   DUTP + Uridine => DUDP + UMP + H+  (cytosol)
   Genes: k141_37_32

21. Glutamyl-tRNA synthetase
   ATP + L-Glutamate + TRNA (Glu) => AMP + L-Glutamyl-tRNA(Glu) + Diphosphate  (cytosol)
   Genes: k141_46_140

22. 5-Methylcytosine aminohydrolase, EC 3.5.4.1
   5-Methylcytosine + H2O + H+ => Ammonium + Thymine  (cytosol)
   Genes: k141_48_35
   Rhea 30759, 30760; KEGG R01411; MetaNetX MNXR101425

23. Nucleoside triphosphate pyrophosphorylase (ditp)
   DITP(4-) + H2O => DIMP C10H12N4O7P + Diphosphate + H+  (cytosol)
   Genes: k141_32_103

24. Nucleoside triphosphate pyrophosphorylase (xtp)
   H2O + XTP => Diphosphate + Xanthosine 5'-phosphate + H+  (cytosol)
   Genes: k141_32_103

25. Nucleoside triphosphate pyrophosphorylase (dgtp)
   DGTP + H2O => DGMP + Diphosphate + H+  (cytosol)
   Genes: k141_32_103

26. Nucleoside triphosphate pyrophosphorylase (gtp)
   GTP + H2O => GMP + Diphosphate + H+  (cytosol)
   Genes: k141_32_103

27. Nucleoside triphosphate pyrophosphorylase (utp)
   H2O + UTP => Diphosphate + UMP + H+  (cytosol)
   Genes: k141_32_103

28. Nucleoside triphosphate pyrophosphorylase (itp)
   H2O + ITP => IMP + Diphosphate + H+  (cytosol)
   Genes: k141_32_103

29. Purine-nucleoside phosphorylase (Adenosine)
   Adenosine + Phosphate <=> Adenine + Alpha-D-Ribose 1-phosphate  (cytosol)
   Genes: k141_57_23

30. Purine-nucleoside phosphorylase (Deoxyadenosine)
   Deoxyadenosine + Phosphate <=> 2-Deoxy-D-ribose 1-phosphate + Adenine  (cytosol)
   Genes: k141_57_23

31. Deoxyuridine phosphorylase
   Deoxyuridine + Phosphate <=> 2-Deoxy-D-ribose 1-phosphate + Uracil  (cytosol)
   Genes: k141_57_23

32. Purine-nucleoside phosphorylase (Deoxyguanosine)
   Deoxyguanosine + Phosphate <=> 2-Deoxy-D-ribose 1-phosphate + Guanine  (cytosol)
   Genes: k141_57_23

33. Purine-nucleoside phosphorylase (Deoxyinosine)
   Deoxyinosine + Phosphate <=> 2-Deoxy-D-ribose 1-phosphate + Hypoxanthine  (cytosol)
   Genes: k141_57_23

34. Purine-nucleoside phosphorylase (Inosine)
   Inosine + Phosphate <=> Hypoxanthine + Alpha-D-Ribose 1-phosphate  (cytosol)
   Genes: k141_57_23

35. Purine-nucleoside phosphorylase (Xanthosine)
   Phosphate + Xanthosine <=> Alpha-D-Ribose 1-phosphate + Xanthine  (cytosol)
   Genes: k141_57_23

36. Purine-nucleoside phosphorylase (Guanosine)
   Guanosine + Phosphate => Guanine + Alpha-D-Ribose 1-phosphate  (cytosol)
   Genes: k141_57_23

37. Thymidine kinase (ATP:thymidine)
   ATP + Thymidine => ADP + DTMP + H+  (cytosol)
   Genes: k141_44_98

38. UTP cytidine 5'-phosphotransferase
   Cytidine + UTP => CMP + UDP + H+  (cytosol)
   Genes: k141_37_32

39. DCTP uridine 5'-phosphotransferase
   DCTP + Uridine => DCDP + UMP + H+  (cytosol)
   Genes: k141_37_32

40. UTP uridine 5'-phosphotransferase
   Uridine + UTP => UDP + UMP + H+  (cytosol)
   Genes: k141_37_32

41. Uridine kinase (ATP:Uridine)
   ATP + Uridine => ADP + UMP + H+  (cytosol)
   Genes: k141_37_32

42. Uridine kinase (GTP:Uridine)
   GTP + Uridine => GDP + UMP + H+  (cytosol)
   Genes: k141_37_32

43. Uridine kinase (ITP:Uridine)
   ITP + Uridine => IDP + UMP + H+  (cytosol)
   Genes: k141_37_32

44. ITP cytidine 5'-phosphotransferase
   Cytidine + ITP => CMP + IDP + H+  (cytosol)
   Genes: k141_44_43

45. Deoxyuridine kinase (ATP:Deoxyuridine)
   ATP + Deoxyuridine => ADP + DUMP + H+  (cytosol)
   Genes: k141_44_98

46. 5'-nucleotidase (dUMP)
   DUMP + H2O => Deoxyuridine + Phosphate  (cytosol)
   Genes: k141_44_344 or k141_44_98